Fatty acid biosynthesis in an organism or community that the file does not name
Subsystem of AH_model (Danielmoraisg/Master-degree), a genome-scale metabolic model of an organism or community that the file does not name. It holds 76 reactions and 7 genes.

1. R04428 C3 ((3R)-3-Hydroxybutanoyl-[acyl-carrierprotein]<=>But-2-enoyl-[acyl-carrierprotein]+H2O), EC 4.2.1.59
   C04618_(3R)-3-Hydroxybutanoyl-[acyl-carrier protein] <-> C00001 + C04246_But-2-enoyl-[acyl-carrier protein]  (cytoplasmic)
   Genes: FAS1_KLULA_KLLA0B02717g

2. R08158 C3 (Decanoyl-[acp]+H2O=>Acyl-carrierprotein+Decanoicacid)
   C00001 + C05755_Decanoyl-[acp] -> C00229_Acyl-carrier protein + C01571_Decanoic acid  (cytoplasmic)

3. R08159 C3 (Tetradecanoyl-[acp]+H2O<=>Acyl-carrierprotein+Tetradecanoicacid), EC 3.1.2.14
   C00001 + C05761_Tetradecanoyl-[acp] <-> C00229_Acyl-carrier protein + C06424_Tetradecanoic acid  (cytoplasmic)
   Genes: FAS1_KLULA_KLLA0B02717g

4. R01626 C3 (Malonyl-CoA+Acyl-carrierprotein<=>CoA+Malonyl-[acyl-carrierprotein]), EC 2.3.1.39, 2.3.1.85, 2.3.1.86
   C00229_Acyl-carrier protein + C00083_Malonyl-CoA <-> C01209_Malonyl-[acyl-carrier protein] + C00010_CoA  (cytoplasmic)
   Genes: FAS1_KLULA_KLLA0B02717g or FAS2_KLULA_KLLA0C15983g or MCT1_KLULA_KLLA0D07051g

5. R04957 C3 (Hexanoyl-[acp]+Malonyl-[acyl-carrierprotein]=>3-Oxooctanoyl-[acp]+CO2+Acyl-carrierprotein), EC 2.3.1.179, 2.3.1.180, 2.3.1.41, 2.3.1.85, 2.3.1.86
   C05749_Hexanoyl-[acp] + C01209_Malonyl-[acyl-carrier protein] -> C05750_3-Oxooctanoyl-[acp] + C00011 + C00229_Acyl-carrier protein  (cytoplasmic)
   Genes: CEM1_KLULA_KLLA0C08239g or FAS1_KLULA_KLLA0B02717g or FAS2_KLULA_KLLA0C15983g

6. R01624 C3 (Acetyl-CoA+Acyl-carrierprotein=>CoA+Acetyl-[acyl-carrierprotein]), EC 2.3.1.180, 2.3.1.38, 2.3.1.85, 2.3.1.86
   C00024_Acetyl-CoA + C00229_Acyl-carrier protein -> C00010_CoA + C03939_Acetyl-[acyl-carrier protein]  (cytoplasmic)
   Genes: FAS1_KLULA_KLLA0B02717g or FAS2_KLULA_KLLA0C15983g

7. R04355 C3 (Acetyl-[acyl-carrierprotein]+Malonyl-[acyl-carrierprotein]=>Acetoacetyl-[acp]+CO2+Acyl-carrierprotein), EC 2.3.1.179, 2.3.1.180, 2.3.1.41, 2.3.1.85, 2.3.1.86
   C03939_Acetyl-[acyl-carrier protein] + C01209_Malonyl-[acyl-carrier protein] -> C00011 + C00229_Acyl-carrier protein + C05744_Acetoacetyl-[acp]  (cytoplasmic)
   Genes: CEM1_KLULA_KLLA0C08239g

8. R04533 C3 ((3R)-3-Hydroxybutanoyl-[acyl-carrierprotein]+NADP+<=>Acetoacetyl-[acp]+NADPH+H+), EC 1.1.1.100, 2.3.1.85, 2.3.1.86
   C04618_(3R)-3-Hydroxybutanoyl-[acyl-carrier protein] + C00006_NADP+ <-> C00005_NADPH + C00080_H+ + C05744_Acetoacetyl-[acp]  (cytoplasmic)
   Genes: FAS2_KLULA_KLLA0C15983g

9. R04430 C3 (Butyryl-[acp]+NADP+<=>But-2-enoyl-[acyl-carrierprotein]+NADPH+H+), EC 1.3.1.10
   C00006_NADP+ + C05745_Butyryl-[acp] <-> C00005_NADPH + C04246_But-2-enoyl-[acyl-carrier protein] + C00080_H+  (cytoplasmic)
   Genes: ETR1_KLLA0F24552g

10. R04386 C3 (Acetyl-CoA+Carboxybiotin-carboxyl-carrierprotein+H+<=>Malonyl-CoA+Holo-[carboxylase]), EC 6.4.1.2
   C00024_Acetyl-CoA + C04419_Carboxybiotin-carboxyl-carrier protein + C00080_H+ <-> C00083_Malonyl-CoA + C06250_Holo-[carboxylase]  (cytoplasmic)
   Genes: ACC1_KLULA_KLLA0F06072g

11. R04385 C3 (ATP+Holo-[carboxylase]+HCO3-<=>ADP+Orthophosphate+Carboxybiotin-carboxyl-carrierprotein), EC 6.3.4.14
   C00002_ATP + C06250_Holo-[carboxylase] + C00288_HCO3- <-> C00008_ADP + C00009_Orthophosphate + C04419_Carboxybiotin-carboxyl-carrier protein  (cytoplasmic)
   Genes: ACC1_KLULA_KLLA0F06072g

12. R04536 C3 ((3R)-3-Hydroxyoctanoyl-[acyl-carrierprotein]+NADP+<=>3-Oxooctanoyl-[acp]+NADPH+H+), EC 1.1.1.100, 2.3.1.85, 2.3.1.86
   C04620_(3R)-3-Hydroxyoctanoyl-[acyl-carrier protein] + C00006_NADP+ <-> C05750_3-Oxooctanoyl-[acp] + C00005_NADPH + C00080_H+  (cytoplasmic)
   Genes: FAS1_KLULA_KLLA0B02717g or FAS2_KLULA_KLLA0C15983g or OAR1_KLULA_KLLA0C12694g

13. R04961 C3 (Decanoyl-[acp]+NAD+<=>trans-Dec-2-enoyl-[acp]+NADH+H+), EC 1.3.1.9, 2.3.1.86
   C00003_NAD+ + C05755_Decanoyl-[acp] <-> C05754_trans-Dec-2-enoyl-[acp] + C00004_NADH + C00080_H+  (cytoplasmic)
   Genes: FAS1_KLULA_KLLA0B02717g or FAS2_KLULA_KLLA0C15983g

14. R04724 C3 (Dodecanoyl-[acyl-carrierprotein]+NAD+<=>trans-Dodec-2-enoyl-[acp]+NADH+H+), EC 1.3.1.9, 2.3.1.86
   C05223_Dodecanoyl-[acyl-carrier protein] + C00003_NAD+ <-> C00004_NADH + C00080_H+ + C05758_trans-Dodec-2-enoyl-[acp]  (cytoplasmic)
   Genes: FAS1_KLULA_KLLA0B02717g or FAS2_KLULA_KLLA0C15983g

15. R04969 C3 (Hexadecanoyl-[acp]+NAD+<=>trans-Hexadec-2-enoyl-[acp]+NADH+H+), EC 1.3.1.9, 2.3.1.86
   C05764_Hexadecanoyl-[acp] + C00003_NAD+ <-> C05763_trans-Hexadec-2-enoyl-[acp] + C00004_NADH + C00080_H+  (cytoplasmic)
   Genes: FAS1_KLULA_KLLA0B02717g or FAS2_KLULA_KLLA0C15983g

16. R04966 C3 (Tetradecanoyl-[acp]+NAD+<=>trans-Tetradec-2-enoyl-[acp]+NADH+H+), EC 1.3.1.9, 2.3.1.86
   C00003_NAD+ + C05761_Tetradecanoyl-[acp] <-> C05760_trans-Tetradec-2-enoyl-[acp] + C00004_NADH + C00080_H+  (cytoplasmic)
   Genes: FAS1_KLULA_KLLA0B02717g or FAS2_KLULA_KLLA0C15983g

17. R04955 C3 (Hexanoyl-[acp]+NAD+<=>trans-Hex-2-enoyl-[acp]+NADH+H+), EC 1.3.1.9, 2.3.1.86
   C05749_Hexanoyl-[acp] + C00003_NAD+ <-> C05748_trans-Hex-2-enoyl-[acp] + C00004_NADH + C00080_H+  (cytoplasmic)
   Genes: FAS1_KLULA_KLLA0B02717g or FAS2_KLULA_KLLA0C15983g

18. R04958 C3 (Octanoyl-[acp]+NAD+<=>trans-Oct-2-enoyl-[acp]+NADH+H+), EC 1.3.1.9, 2.3.1.86
   C00003_NAD+ + C05752_Octanoyl-[acp] <-> C05751_trans-Oct-2-enoyl-[acp] + C00004_NADH + C00080_H+  (cytoplasmic)
   Genes: FAS1_KLULA_KLLA0B02717g or FAS2_KLULA_KLLA0C15983g

19. R04429 C3 (Butyryl-[acp]+NAD+<=>But-2-enoyl-[acyl-carrierprotein]+NADH+H+), EC 1.3.1.9, 2.3.1.86
   C00003_NAD+ + C05745_Butyryl-[acp] <-> C00004_NADH + C04246_But-2-enoyl-[acyl-carrier protein] + C00080_H+  (cytoplasmic)
   Genes: FAS1_KLULA_KLLA0B02717g or FAS2_KLULA_KLLA0C15983g

20. R08161 C3 (Hexadecanoyl-[acp]+Reducedacceptor+Oxygen=>Hexadecenoyl-[acyl-carrierprotein]+Acceptor+2H2O), EC 1.14.19.2
   C00007_Oxygen + C00004_NADH + C00080_H+ + C05764_Hexadecanoyl-[acp] -> 2 C00001 + C16520_Hexadecenoyl-[acyl-carrier protein] + C00003_NAD+  (cytoplasmic)

21. R01706 C3 (Hexadecanoyl-[acp]+H2O=>Acyl-carrierprotein+Hexadecanoicacid), EC 2.3.1.85, 3.1.2.14
   C00001 + C05764_Hexadecanoyl-[acp] -> C00229_Acyl-carrier protein + C00249_Hexadecanoic acid  (cytoplasmic)
   Genes: FAS1_KLULA_KLLA0B02717g

22. R08163 C3 (Octadecanoyl-[acyl-carrierprotein]+H2O=>Acyl-carrierprotein+Octadecanoicacid), EC 3.1.2.14
   C00001 + C04088_Octadecanoyl-[acyl-carrier protein] -> C01530_Octadecanoic acid + C00229_Acyl-carrier protein  (cytoplasmic)
   Genes: FAS1_KLULA_KLLA0B02717g

23. R08162 C3 (Hexadecenoyl-[acyl-carrierprotein]+H2O=>Acyl-carrierprotein+(9Z)-Hexadecenoicacid), EC 3.1.2.14
   C00001 + C16520_Hexadecenoyl-[acyl-carrier protein] -> C00229_Acyl-carrier protein + C08362_(9Z)-Hexadecenoic acid  (cytoplasmic)
   Genes: FAS1_KLULA_KLLA0B02717g

24. R02814 C3 (Oleoyl-[acyl-carrierprotein]+H2O=>Acyl-carrierprotein+(9Z)-Octadecenoicacid), EC 3.1.2.14
   C00001 + C01203_Oleoyl-[acyl-carrier protein] -> C00229_Acyl-carrier protein + C00712_(9Z)-Octadecenoic acid  (cytoplasmic)
   Genes: FAS1_KLULA_KLLA0B02717g

25. R04537 C3 ((3R)-3-Hydroxyoctanoyl-[acyl-carrierprotein]<=>trans-Oct-2-enoyl-[acp]+H2O), EC 2.3.1.85, 2.3.1.86, 4.2.1.59
   C04620_(3R)-3-Hydroxyoctanoyl-[acyl-carrier protein] <-> C05751_trans-Oct-2-enoyl-[acp] + C00001  (cytoplasmic)
   Genes: FAS1_KLULA_KLLA0B02717g or FAS2_KLULA_KLLA0C15983g

26. R04544 C3 ((3R)-3-Hydroxypalmitoyl-[acyl-carrierprotein]<=>trans-Hexadec-2-enoyl-[acp]+H2O), EC 2.3.1.85, 2.3.1.86, 4.2.1.59
   C04633_(3R)-3-Hydroxypalmitoyl-[acyl-carrier protein] <-> C05763_trans-Hexadec-2-enoyl-[acp] + C00001  (cytoplasmic)
   Genes: FAS1_KLULA_KLLA0B02717g or FAS2_KLULA_KLLA0C15983g

27. R04965 C3 ((R)-3-Hydroxydodecanoyl-[acp]<=>trans-Dodec-2-enoyl-[acp]+H2O), EC 2.3.1.85, 2.3.1.86, 4.2.1.59
   C05757_(R)-3-Hydroxydodecanoyl-[acp] <-> C00001 + C05758_trans-Dodec-2-enoyl-[acp]  (cytoplasmic)
   Genes: FAS1_KLULA_KLLA0B02717g or FAS2_KLULA_KLLA0C15983g

28. R04568 C3 ((3R)-3-Hydroxytetradecanoyl-[acyl-carrierprotein]<=>trans-Tetradec-2-enoyl-[acp]+H2O), EC 2.3.1.85, 2.3.1.86, 4.2.1.59
   C04688_(3R)-3-Hydroxytetradecanoyl-[acyl-carrier protein] <-> C05760_trans-Tetradec-2-enoyl-[acp] + C00001  (cytoplasmic)
   Genes: FAS1_KLULA_KLLA0B02717g or FAS2_KLULA_KLLA0C15983g

29. R04535 C3 ((3R)-3-Hydroxydecanoyl-[acyl-carrierprotein]<=>trans-Dec-2-enoyl-[acp]+H2O), EC 2.3.1.85, 2.3.1.86, 4.2.1.59
   C04619_(3R)-3-Hydroxydecanoyl-[acyl-carrier protein] <-> C05754_trans-Dec-2-enoyl-[acp] + C00001  (cytoplasmic)
   Genes: FAS1_KLULA_KLLA0B02717g or FAS2_KLULA_KLLA0C15983g

30. R04954 C3 ((R)-3-Hydroxyhexanoyl-[acp]<=>trans-Hex-2-enoyl-[acp]+H2O), EC 2.3.1.85, 2.3.1.86, 4.2.1.59
   C05747_(R)-3-Hydroxyhexanoyl-[acp] <-> C05748_trans-Hex-2-enoyl-[acp] + C00001  (cytoplasmic)
   Genes: FAS1_KLULA_KLLA0B02717g or FAS2_KLULA_KLLA0C15983g

31. R04014 C3 (Dodecanoyl-[acyl-carrierprotein]+H2O=>Acyl-carrierprotein+Dodecanoicacid), EC 3.1.2.14, 3.1.2.21
   C05223_Dodecanoyl-[acyl-carrier protein] + C00001 -> C02679_Dodecanoic acid + C00229_Acyl-carrier protein  (cytoplasmic)
   Genes: FAS1_KLULA_KLLA0B02717g

32. R04956 C3 (Hexanoyl-[acp]+NADP+<=>trans-Hex-2-enoyl-[acp]+NADPH+H+), EC 1.3.1.10, 2.3.1.85
   C05749_Hexanoyl-[acp] + C00006_NADP+ <-> C05748_trans-Hex-2-enoyl-[acp] + C00005_NADPH + C00080_H+  (cytoplasmic)
   Genes: ETR1_KLLA0F24552g

33. R04953 C3 ((R)-3-Hydroxyhexanoyl-[acp]+NADP+<=>3-Oxohexanoyl-[acp]+NADPH+H+), EC 1.1.1.100, 2.3.1.85, 2.3.1.86
   C00006_NADP+ + C05747_(R)-3-Hydroxyhexanoyl-[acp] <-> C05746_3-Oxohexanoyl-[acp] + C00005_NADPH + C00080_H+  (cytoplasmic)
   Genes: FAS1_KLULA_KLLA0B02717g or FAS2_KLULA_KLLA0C15983g or OAR1_KLULA_KLLA0C12694g

34. R04543 C3 ((3R)-3-Hydroxypalmitoyl-[acyl-carrierprotein]+NADP+<=>3-Oxohexadecanoyl-[acp]+NADPH+H+), EC 1.1.1.100, 2.3.1.85, 2.3.1.86
   C04633_(3R)-3-Hydroxypalmitoyl-[acyl-carrier protein] + C00006_NADP+ <-> C05762_3-Oxohexadecanoyl-[acp] + C00005_NADPH + C00080_H+  (cytoplasmic)
   Genes: FAS1_KLULA_KLLA0B02717g or FAS2_KLULA_KLLA0C15983g or OAR1_KLULA_KLLA0C12694g

35. R04970 C3 (Hexadecanoyl-[acp]+NADP+<=>trans-Hexadec-2-enoyl-[acp]+NADPH+H+), EC 1.3.1.10, 2.3.1.85
   C05764_Hexadecanoyl-[acp] + C00006_NADP+ <-> C05763_trans-Hexadec-2-enoyl-[acp] + C00005_NADPH + C00080_H+  (cytoplasmic)
   Genes: ETR1_KLLA0F24552g

36. R04725 C3 (Dodecanoyl-[acyl-carrierprotein]+NADP+<=>trans-Dodec-2-enoyl-[acp]+NADPH+H+), EC 1.3.1.10, 2.3.1.85
   C05223_Dodecanoyl-[acyl-carrier protein] + C00006_NADP+ <-> C00005_NADPH + C00080_H+ + C05758_trans-Dodec-2-enoyl-[acp]  (cytoplasmic)
   Genes: ETR1_KLLA0F24552g

37. R04959 C3 (Octanoyl-[acp]+NADP+<=>trans-Oct-2-enoyl-[acp]+NADPH+H+), EC 1.3.1.10, 2.3.1.85
   C05752_Octanoyl-[acp] + C00006_NADP+ <-> C05751_trans-Oct-2-enoyl-[acp] + C00005_NADPH + C00080_H+  (cytoplasmic)
   Genes: ETR1_KLLA0F24552g

38. R04967 C3 (Tetradecanoyl-[acp]+NADP+<=>trans-Tetradec-2-enoyl-[acp]+NADPH+H+), EC 1.3.1.10, 2.3.1.85
   C05761_Tetradecanoyl-[acp] + C00006_NADP+ <-> C05760_trans-Tetradec-2-enoyl-[acp] + C00005_NADPH + C00080_H+  (cytoplasmic)
   Genes: ETR1_KLLA0F24552g

39. R04962 C3 (Decanoyl-[acp]+NADP+<=>trans-Dec-2-enoyl-[acp]+NADPH+H+), EC 1.3.1.10, 2.3.1.85
   C00006_NADP+ + C05755_Decanoyl-[acp] <-> C05754_trans-Dec-2-enoyl-[acp] + C00005_NADPH + C00080_H+  (cytoplasmic)
   Genes: ETR1_KLLA0F24552g

40. R04964 C3 ((R)-3-Hydroxydodecanoyl-[acp]+NADP+<=>3-Oxododecanoyl-[acp]+NADPH+H+), EC 1.1.1.100, 2.3.1.85, 2.3.1.86
   C05757_(R)-3-Hydroxydodecanoyl-[acp] + C00006_NADP+ <-> C00005_NADPH + C00080_H+ + C05756_3-Oxododecanoyl-[acp]  (cytoplasmic)
   Genes: FAS1_KLULA_KLLA0B02717g or FAS2_KLULA_KLLA0C15983g or OAR1_KLULA_KLLA0C12694g

41. R04566 C3 ((3R)-3-Hydroxytetradecanoyl-[acyl-carrierprotein]+NADP+<=>3-Oxotetradecanoyl-[acp]+NADPH+H+), EC 1.1.1.100, 2.3.1.85, 2.3.1.86
   C04688_(3R)-3-Hydroxytetradecanoyl-[acyl-carrier protein] + C00006_NADP+ <-> C00005_NADPH + C00080_H+ + C05759_3-Oxotetradecanoyl-[acp]  (cytoplasmic)
   Genes: FAS1_KLULA_KLLA0B02717g or FAS2_KLULA_KLLA0C15983g or OAR1_KLULA_KLLA0C12694g

42. R04534 C3 ((3R)-3-Hydroxydecanoyl-[acyl-carrierprotein]+NADP+<=>3-Oxodecanoyl-[acp]+NADPH+H+), EC 1.1.1.100, 2.3.1.85, 2.3.1.86
   C04619_(3R)-3-Hydroxydecanoyl-[acyl-carrier protein] + C00006_NADP+ <-> C05753_3-Oxodecanoyl-[acp] + C00005_NADPH + C00080_H+  (cytoplasmic)
   Genes: FAS1_KLULA_KLLA0B02717g or FAS2_KLULA_KLLA0C15983g or OAR1_KLULA_KLLA0C12694g

43. R04726 C3 (Dodecanoyl-[acyl-carrierprotein]+Malonyl-[acyl-carrierprotein]=>3-Oxotetradecanoyl-[acp]+CO2+Acyl-carrierprotein), EC 2.3.1.179, 2.3.1.180, 2.3.1.41, 2.3.1.85, 2.3.1.86
   C05223_Dodecanoyl-[acyl-carrier protein] + C01209_Malonyl-[acyl-carrier protein] -> C00011 + C00229_Acyl-carrier protein + C05759_3-Oxotetradecanoyl-[acp]  (cytoplasmic)
   Genes: CEM1_KLULA_KLLA0C08239g or FAS1_KLULA_KLLA0B02717g or FAS2_KLULA_KLLA0C15983g

44. R04968 C3 (Tetradecanoyl-[acp]+Malonyl-[acyl-carrierprotein]=>3-Oxohexadecanoyl-[acp]+CO2+Acyl-carrierprotein), EC 2.3.1.179, 2.3.1.180, 2.3.1.41, 2.3.1.85, 2.3.1.86
   C05761_Tetradecanoyl-[acp] + C01209_Malonyl-[acyl-carrier protein] -> C05762_3-Oxohexadecanoyl-[acp] + C00011 + C00229_Acyl-carrier protein  (cytoplasmic)
   Genes: CEM1_KLULA_KLLA0C08239g or FAS1_KLULA_KLLA0B02717g or FAS2_KLULA_KLLA0C15983g

45. R04960 C3 (Octanoyl-[acp]+Malonyl-[acyl-carrierprotein]=>3-Oxodecanoyl-[acp]+CO2+Acyl-carrierprotein), EC 2.3.1.179, 2.3.1.180, 2.3.1.41, 2.3.1.85, 2.3.1.86
   C05752_Octanoyl-[acp] + C01209_Malonyl-[acyl-carrier protein] -> C05753_3-Oxodecanoyl-[acp] + C00011 + C00229_Acyl-carrier protein  (cytoplasmic)
   Genes: CEM1_KLULA_KLLA0C08239g or FAS1_KLULA_KLLA0B02717g or FAS2_KLULA_KLLA0C15983g

46. R04952 C3 (Butyryl-[acp]+Malonyl-[acyl-carrierprotein]=>3-Oxohexanoyl-[acp]+CO2+Acyl-carrierprotein), EC 2.3.1.179, 2.3.1.180, 2.3.1.41, 2.3.1.85, 2.3.1.86
   C05745_Butyryl-[acp] + C01209_Malonyl-[acyl-carrier protein] -> C05746_3-Oxohexanoyl-[acp] + C00011 + C00229_Acyl-carrier protein  (cytoplasmic)
   Genes: CEM1_KLULA_KLLA0C08239g or FAS1_KLULA_KLLA0B02717g or FAS2_KLULA_KLLA0C15983g

47. R04963 C3 (Decanoyl-[acp]+Malonyl-[acyl-carrierprotein]=>3-Oxododecanoyl-[acp]+CO2+Acyl-carrierprotein), EC 2.3.1.179, 2.3.1.180, 2.3.1.41, 2.3.1.85, 2.3.1.86
   C01209_Malonyl-[acyl-carrier protein] + C05755_Decanoyl-[acp] -> C00011 + C00229_Acyl-carrier protein + C05756_3-Oxododecanoyl-[acp]  (cytoplasmic)
   Genes: CEM1_KLULA_KLLA0C08239g or FAS1_KLULA_KLLA0B02717g or FAS2_KLULA_KLLA0C15983g

48. R04535 C4 ((3R)-3-Hydroxydecanoyl-[acyl-carrierprotein]<=>trans-Dec-2-enoyl-[acp]+H2O), EC 2.3.1.85, 2.3.1.86, 4.2.1.59
   C04619_(3R)-3-Hydroxydecanoyl-[acyl-carrier protein] <-> C00001 + C05754_trans-Dec-2-enoyl-[acp]  (mitochondrial)
   Genes: FAS1_KLULA_KLLA0B02717g or FAS2_KLULA_KLLA0C15983g

49. R08162 C4 (Hexadecenoyl-[acyl-carrierprotein]+H2O=>Acyl-carrierprotein+(9Z)-Hexadecenoicacid), EC 3.1.2.14
   C00001 + C16520_Hexadecenoyl-[acyl-carrier protein] -> C08362_(9Z)-Hexadecenoic acid + C00229_Acyl-carrier protein  (mitochondrial)
   Genes: FAS1_KLULA_KLLA0B02717g

50. R01624 C4 (Acetyl-CoA+Acyl-carrierprotein=>CoA+Acetyl-[acyl-carrierprotein]), EC 2.3.1.180, 2.3.1.85, 2.3.1.86
   C00229_Acyl-carrier protein + C00024_Acetyl-CoA -> C03939_Acetyl-[acyl-carrier protein] + C00010_CoA  (mitochondrial)
   Genes: FAS1_KLULA_KLLA0B02717g or FAS2_KLULA_KLLA0C15983g

51. R04355 C4 (Acetyl-[acyl-carrierprotein]+Malonyl-[acyl-carrierprotein]=>Acetoacetyl-[acp]+CO2+Acyl-carrierprotein), EC 2.3.1.41
   C03939_Acetyl-[acyl-carrier protein] + C01209_Malonyl-[acyl-carrier protein] -> C00011 + C00229_Acyl-carrier protein + C05744_Acetoacetyl-[acp]  (mitochondrial)
   Genes: CEM1_KLULA_KLLA0C08239g

52. R01626 C4 (Malonyl-CoA+Acyl-carrierprotein<=>CoA+Malonyl-[acyl-carrierprotein]), EC 2.3.1.39
   C00229_Acyl-carrier protein + C00083_Malonyl-CoA <-> C01209_Malonyl-[acyl-carrier protein] + C00010_CoA  (mitochondrial)
   Genes: FAS1_KLULA_KLLA0B02717g or MCT1_KLULA_KLLA0D07051g

53. R04533 C4 ((3R)-3-Hydroxybutanoyl-[acyl-carrierprotein]+NADP+<=>Acetoacetyl-[acp]+NADPH+H+), EC 1.1.1.100
   C04618_(3R)-3-Hydroxybutanoyl-[acyl-carrier protein] + C00006_NADP+ <-> C00005_NADPH + C00080_H+ + C05744_Acetoacetyl-[acp]  (mitochondrial)
   Genes: FAS2_KLULA_KLLA0C15983g

54. R04961 C4 (Decanoyl-[acp]+NAD+<=>trans-Dec-2-enoyl-[acp]+NADH+H+), EC 1.3.1.9, 2.3.1.86
   C05755_Decanoyl-[acp] + C00003_NAD+ <-> C00004_NADH + C05754_trans-Dec-2-enoyl-[acp] + C00080_H+  (mitochondrial)
   Genes: FAS1_KLULA_KLLA0B02717g or FAS2_KLULA_KLLA0C15983g

55. R04724 C4 (Dodecanoyl-[acyl-carrierprotein]+NAD+<=>trans-Dodec-2-enoyl-[acp]+NADH+H+), EC 1.3.1.9, 2.3.1.86
   C00003_NAD+ + C05223_Dodecanoyl-[acyl-carrier protein] <-> C00004_NADH + C00080_H+ + C05758_trans-Dodec-2-enoyl-[acp]  (mitochondrial)
   Genes: FAS1_KLULA_KLLA0B02717g or FAS2_KLULA_KLLA0C15983g

56. R04958 C4 (Octanoyl-[acp]+NAD+<=>trans-Oct-2-enoyl-[acp]+NADH+H+), EC 1.3.1.9, 2.3.1.86
   C05752_Octanoyl-[acp] + C00003_NAD+ <-> C00004_NADH + C00080_H+ + C05751_trans-Oct-2-enoyl-[acp]  (mitochondrial)
   Genes: FAS1_KLULA_KLLA0B02717g or FAS2_KLULA_KLLA0C15983g

57. R04955 C4 (Hexanoyl-[acp]+NAD+<=>trans-Hex-2-enoyl-[acp]+NADH+H+), EC 1.3.1.9, 2.3.1.86
   C00003_NAD+ + C05749_Hexanoyl-[acp] <-> C05748_trans-Hex-2-enoyl-[acp] + C00004_NADH + C00080_H+  (mitochondrial)
   Genes: FAS1_KLULA_KLLA0B02717g or FAS2_KLULA_KLLA0C15983g

58. R04429 C4 (Butyryl-[acp]+NAD+<=>But-2-enoyl-[acyl-carrierprotein]+NADH+H+), EC 1.3.1.9, 2.3.1.86
   C00003_NAD+ + C05745_Butyryl-[acp] <-> C00004_NADH + C04246_But-2-enoyl-[acyl-carrier protein] + C00080_H+  (mitochondrial)
   Genes: FAS1_KLULA_KLLA0B02717g or FAS2_KLULA_KLLA0C15983g

59. R04969 C4 (Hexadecanoyl-[acp]+NAD+<=>trans-Hexadec-2-enoyl-[acp]+NADH+H+), EC 1.3.1.9, 2.3.1.86
   C05764_Hexadecanoyl-[acp] + C00003_NAD+ <-> C00004_NADH + C05763_trans-Hexadec-2-enoyl-[acp] + C00080_H+  (mitochondrial)
   Genes: FAS1_KLULA_KLLA0B02717g or FAS2_KLULA_KLLA0C15983g

60. R04966 C4 (Tetradecanoyl-[acp]+NAD+<=>trans-Tetradec-2-enoyl-[acp]+NADH+H+), EC 1.3.1.9, 2.3.1.86
   C05761_Tetradecanoyl-[acp] + C00003_NAD+ <-> C00004_NADH + C05760_trans-Tetradec-2-enoyl-[acp] + C00080_H+  (mitochondrial)
   Genes: FAS1_KLULA_KLLA0B02717g or FAS2_KLULA_KLLA0C15983g

61. R04386 C4 (Acetyl-CoA+Carboxybiotin-carboxyl-carrierprotein+H+<=>Malonyl-CoA+Holo-[carboxylase]), EC 6.4.1.2
   C04419_Carboxybiotin-carboxyl-carrier protein [mitochondrial] + C00080_H+ [mitochondrial] + C00024_Acetyl-CoA [cytoplasmic] <-> C00083_Malonyl-CoA [mitochondrial] + C06250_Holo-[carboxylase] [mitochondrial]
   Genes: ACC1_KLULA_KLLA0F06072g

62. R04385 C4 (ATP+Holo-[carboxylase]+HCO3-<=>ADP+Orthophosphate+Carboxybiotin-carboxyl-carrierprotein), EC 6.3.4.14
   C00288_HCO3- + C06250_Holo-[carboxylase] + C00002_ATP <-> C00009_Orthophosphate + C04419_Carboxybiotin-carboxyl-carrier protein + C00008_ADP  (mitochondrial)
   Genes: ACC1_KLULA_KLLA0F06072g

63. R04725 C4 (Dodecanoyl-[acyl-carrierprotein]+NADP+<=>trans-Dodec-2-enoyl-[acp]+NADPH+H+), EC 1.3.1.10
   C05223_Dodecanoyl-[acyl-carrier protein] + C00006_NADP+ <-> C00005_NADPH + C00080_H+ + C05758_trans-Dodec-2-enoyl-[acp]  (mitochondrial)
   Genes: ETR1_KLLA0F24552g

64. R04967 C4 (Tetradecanoyl-[acp]+NADP+<=>trans-Tetradec-2-enoyl-[acp]+NADPH+H+), EC 1.3.1.10
   C05761_Tetradecanoyl-[acp] + C00006_NADP+ <-> C05760_trans-Tetradec-2-enoyl-[acp] + C00005_NADPH + C00080_H+  (mitochondrial)
   Genes: ETR1_KLLA0F24552g

65. R04430 C4 (Butyryl-[acp]+NADP+<=>But-2-enoyl-[acyl-carrierprotein]+NADPH+H+), EC 1.3.1.10
   C05745_Butyryl-[acp] + C00006_NADP+ <-> C04246_But-2-enoyl-[acyl-carrier protein] + C00005_NADPH + C00080_H+  (mitochondrial)
   Genes: ETR1_KLLA0F24552g

66. R04959 C4 (Octanoyl-[acp]+NADP+<=>trans-Oct-2-enoyl-[acp]+NADPH+H+), EC 1.3.1.10
   C05752_Octanoyl-[acp] + C00006_NADP+ <-> C05751_trans-Oct-2-enoyl-[acp] + C00005_NADPH + C00080_H+  (mitochondrial)
   Genes: ETR1_KLLA0F24552g

67. R04962 C4 (Decanoyl-[acp]+NADP+<=>trans-Dec-2-enoyl-[acp]+NADPH+H+), EC 1.3.1.10
   C00006_NADP+ + C05755_Decanoyl-[acp] <-> C05754_trans-Dec-2-enoyl-[acp] + C00005_NADPH + C00080_H+  (mitochondrial)
   Genes: ETR1_KLLA0F24552g

68. R04970 C4 (Hexadecanoyl-[acp]+NADP+<=>trans-Hexadec-2-enoyl-[acp]+NADPH+H+), EC 1.3.1.10
   C05764_Hexadecanoyl-[acp] + C00006_NADP+ <-> C05763_trans-Hexadec-2-enoyl-[acp] + C00005_NADPH + C00080_H+  (mitochondrial)
   Genes: ETR1_KLLA0F24552g

69. R04956 C4 (Hexanoyl-[acp]+NADP+<=>trans-Hex-2-enoyl-[acp]+NADPH+H+), EC 1.3.1.10
   C05749_Hexanoyl-[acp] + C00006_NADP+ <-> C05748_trans-Hex-2-enoyl-[acp] + C00005_NADPH + C00080_H+  (mitochondrial)
   Genes: ETR1_KLLA0F24552g

70. R04534 C4 ((3R)-3-Hydroxydecanoyl-[acyl-carrierprotein]+NADP+<=>3-Oxodecanoyl-[acp]+NADPH+H+), EC 1.1.1.100
   C04619_(3R)-3-Hydroxydecanoyl-[acyl-carrier protein] + C00006_NADP+ <-> C05753_3-Oxodecanoyl-[acp] + C00005_NADPH + C00080_H+  (mitochondrial)
   Genes: FAS2_KLULA_KLLA0C15983g or OAR1_KLULA_KLLA0C12694g

71. R04954 C4 ((R)-3-Hydroxyhexanoyl-[acp]<=>trans-Hex-2-enoyl-[acp]+H2O), EC 2.3.1.85, 2.3.1.86, 4.2.1.59
   C05747_(R)-3-Hydroxyhexanoyl-[acp] <-> C00001 + C05748_trans-Hex-2-enoyl-[acp]  (mitochondrial)
   Genes: FAS1_KLULA_KLLA0B02717g or FAS2_KLULA_KLLA0C15983g

72. R08163 C4 (Octadecanoyl-[acyl-carrierprotein]+H2O=>Acyl-carrierprotein+Octadecanoicacid), EC 3.1.2.14
   C00001 + C04088_Octadecanoyl-[acyl-carrier protein] -> C01530_Octadecanoic acid + C00229_Acyl-carrier protein  (mitochondrial)
   Genes: FAS1_KLULA_KLLA0B02717g

73. R04537 C4 ((3R)-3-Hydroxyoctanoyl-[acyl-carrierprotein]<=>trans-Oct-2-enoyl-[acp]+H2O), EC 2.3.1.85, 2.3.1.86, 4.2.1.59
   C04620_(3R)-3-Hydroxyoctanoyl-[acyl-carrier protein] <-> C00001 + C05751_trans-Oct-2-enoyl-[acp]  (mitochondrial)
   Genes: FAS1_KLULA_KLLA0B02717g or FAS2_KLULA_KLLA0C15983g

74. R04428 C4 ((3R)-3-Hydroxybutanoyl-[acyl-carrierprotein]<=>But-2-enoyl-[acyl-carrierprotein]+H2O), EC 4.2.1.59
   C04618_(3R)-3-Hydroxybutanoyl-[acyl-carrier protein] <-> C00001 + C04246_But-2-enoyl-[acyl-carrier protein]  (mitochondrial)
   Genes: FAS1_KLULA_KLLA0B02717g

75. R04544 C4 ((3R)-3-Hydroxypalmitoyl-[acyl-carrierprotein]<=>trans-Hexadec-2-enoyl-[acp]+H2O), EC 2.3.1.85, 2.3.1.86, 4.2.1.59
   C04633_(3R)-3-Hydroxypalmitoyl-[acyl-carrier protein] <-> C00001 + C05763_trans-Hexadec-2-enoyl-[acp]  (mitochondrial)
   Genes: FAS1_KLULA_KLLA0B02717g or FAS2_KLULA_KLLA0C15983g

76. R04568 C4 ((3R)-3-Hydroxytetradecanoyl-[acyl-carrierprotein]<=>trans-Tetradec-2-enoyl-[acp]+H2O), EC 2.3.1.85, 2.3.1.86, 4.2.1.59
   C04688_(3R)-3-Hydroxytetradecanoyl-[acyl-carrier protein] <-> C00001 + C05760_trans-Tetradec-2-enoyl-[acp]  (mitochondrial)
   Genes: FAS1_KLULA_KLLA0B02717g or FAS2_KLULA_KLLA0C15983g